Gut microbiome atlas model msp_0752: Cysteine and methionine metabolism
Organism: Ruminococcus sp. CAG:624 & UBA6407 & UBA4697 (metagenomic species pangenome msp_0752)
26 reactions.
The model file names no subsystems; reactions are grouped by the subsystem or pathway that their identifiers have in BiGG, VMH, KEGG or MetaCyc, so a group may be only a fragment of its pathway.

1. serine O-acetyltransferase, EC 2.3.1.30
   Acetyl-CoA + L-Serine -> CoA + O-Acetyl-L-serine  (cytosol)

2. O3-Acetyl-L-serine acetate-lyase (adding hydrogen sulfide), EC 2.5.1.47, 2.5.1.65, 4.2.99.8
   H2S + O-Acetyl-L-serine -> Acetate + H+ + L-Cysteine  (cytosol)

3. O-Acetyl-L-homoserine succinate-lyase (adding cysteine), EC 2.5.1.49, 4.2.99.9
   L-Cysteine + O-Acetyl-L-homoserine <-> Acetate + Cystathionine  (cytosol)

4. L-Cysteine L-homocysteine-lyase (deaminating), EC 4.1.99.1, 4.4.1.1, 4.4.1.8
   H2O + L-Cysteine -> NH3 + Pyruvate + H2S  (cytosol)

5. L-Cystine Lysteine-lyase (deaminating), EC 4.4.1.1, 4.4.1.8
   H2O + L-Cystine <-> NH3 + Pyruvate + Thiocysteine  (cytosol)

6. O-Acetyl-L-homoserine acetate-lyase (adding methanethiol), EC 2.5.1.49, 4.2.99.8, 4.2.99.10
   H2S + O-Acetyl-L-homoserine -> Acetate + H+ + Homocysteine  (cytosol)

7. 5-Methyltetrahydrofolate:L-homocysteine S-methyltransferase, EC 2.1.1.13, 2.1.1.14
   5-Methyltetrahydrofolate + Homocysteine -> L-Methionine + Tetrahydrofolate  (cytosol)

8. ATP:L-methione S-adenosyltransferase, EC 2.5.1.6
   H2O + ATP + L-Methionine <-> Phosphate + PPi + S-Adenosyl-L-methionine  (cytosol)

9. S-Adenosyl-L-methionine carboxy-lyase, EC 4.1.1.50
   S-Adenosyl-L-methionine + H+ -> CO2 + S-Adenosylmethioninamine  (cytosol)

10. S-Adenosylmethioninamine:putrescine 3-aminopropyltransferase, EC 2.5.1.16
   Putrescine + S-Adenosylmethioninamine -> H+ + 5-Methylthioadenosine + Spermidine  (cytosol)

11. Methylthioadenosine methylthioribohydrolase, EC 3.2.2.16, 3.2.2.9
   H2O + 5-Methylthioadenosine <-> Adenine + 5-Methylthio-D-ribose  (cytosol)

12. S-Adenosyl-L-homocysteine homocysteinylribohydrolase, EC 3.2.2.9
   H2O + S-Adenosyl-homocysteine <-> Adenine + S-Ribosylhomocysteine  (cytosol)

13. S-Adenosylmethioninamine:putrescine 3-aminopropyltransferase, EC 2.5.1.16, 2.5.1.22
   Spermidine + S-Adenosylmethioninamine -> H+ + 5-Methylthioadenosine + Spermine  (cytosol)

14. S-Adenosyl-L-methionine:DNA (cytosine-5-)-methyltransferase, EC 2.1.1.37
   S-Adenosyl-L-methionine + DNA cytosine -> S-Adenosyl-homocysteine + H+ + DNA 5-methylcytosine  (cytosol)

15. L-Methionine methanethiol-lyase (deaminating), EC 4.4.1.11
   H2O + L-Methionine <-> NH3 + 2-Oxobutyrate + MTTL  (cytosol)

16. O-Succinyl-L-homoserine succinate-lyase (adding cysteine), EC 2.5.1.48, 4.2.99.9, 2.5.1.-
   H2S + O-Succinyl-L-homoserine -> Succinate + H+ + Homocysteine  (cytosol)

17. L-Cysteine:oxygen oxidoreductase, EC 1.13.11.20
   O2 + L-Cysteine -> H+ + 3-Sulfinoalanine  (cytosol)

18. L-Cysteine:2-oxoglutarate aminotransferase, EC 2.6.1.3, 2.6.1.1
   2-Oxoglutarate + L-Cysteine <-> L-Glutamate + Mercaptopyruvate  (cytosol)

19. L-Cysteate:2-oxoglutarate aminotransferase, EC 2.6.1.1
   2-Oxoglutarate + L-Cysteate <-> L-Glutamate + 3-Sulfopyruvate  (cytosol)

20. 3-Sulfino-L-alanine:2-oxoglutarate aminotransferase, EC 2.6.1.1
   L-Glutamate + 3-Sulfinopyruvate -> 2-Oxoglutarate + 3-Sulfinoalanine  (cytosol)

21. L-Serine hydro-lyase (deaminating), EC 4.3.1.17
   L-Serine <-> H2O + Dehydroalanine  (cytosol)

22. Acetyl-CoA:L-homoserine O-acetyltransferase, EC 2.3.1.31
   Acetyl-CoA + L-Homoserine -> CoA + O-Acetyl-L-homoserine  (cytosol)

23. O-Acetyl-L-homoserine acetate-lyase (adding methanethiol), EC 2.5.1.49
   H2S2O3 + O-Acetyl-L-homoserine + trdrd -> Acetate + Sulfite + Homocysteine + trdox  (cytosol)

24. Succinyl-CoA:L-homoserine O-succinyltransferase, EC 2.3.1.46
   Succinyl-CoA + L-Homoserine -> CoA + O-Succinyl-L-homoserine  (cytosol)

25. O-Succinyl-L-homoserine succinate-lyase (adding cysteine), EC 2.5.1.48, 4.2.99.9
   H2O + O-Succinyl-L-homoserine -> NH3 + Succinate + H+ + 2-Oxobutyrate  (cytosol)

26. L-cysteate bisulfite-lyase (deaminating), EC 4.4.1.25
   H2O + L-Cysteate -> NH3 + Pyruvate + Sulfite  (cytosol)